SRR9220443.asm1 (Gibbons-Lab/2021_microbiome_course_data): Glutamate metabolism
Organism: an organism or community that the file does not name
7 reactions and 13 genes.
The model file names no subsystems; reactions are grouped by the subsystem or pathway that their identifiers have in BiGG, VMH, KEGG or MetaCyc, so a group may be only a fragment of its pathway.

1. UDP N acetylglucosamine diphosphorylase, EC 2.7.7.23
   N-Acetyl-D-glucosamine 1-phosphate + H+ + UTP ⇌ Diphosphate + UDP-N-acetyl-D-galactosamine  (cytosol)
   Genes: k141_17_9

2. Glutamine synthetase, EC 6.3.1.2
   ATP + L-Glutamate + Ammonium → ADP + L-Glutamine + H+ + Phosphate  (cytosol)
   Genes: k141_16_154 or k141_17_182

3. Glutaminase, EC 1.4.1.13, 1.4.7.1, 3.5.1.2, 3.5.1.38, 4.3.3.6, 6.3.4.2, 6.3.5.2, 6.3.5.4, 6.3.5.5
   L-Glutamine + H2O → L-Glutamate + Ammonium  (cytosol)
   Genes: k141_20_250 or k141_20_322 or k141_20_79 or k141_20_80 or (k141_0_101 and k141_0_102)

4. Glutamate dehydrogenase  NAD, EC 1.4.1.2, 1.4.1.3, 1.4.1.4
   L-Glutamate + H2O + NAD+ ⇌ 2-Oxoglutarate + H+ + NADH + Ammonium  (cytosol)
   Genes: k141_19_68

5. Glutamate dehydrogenase (NADP), EC 1.4.1.13, 1.4.1.3, 1.4.1.4
   L-Glutamate + H2O + NADP+ ⇌ 2-Oxoglutarate + H+ + NADPH + Ammonium  (cytosol)
   Genes: k141_19_68 or (k141_19_30 and k141_20_321)

6. Glutamate synthase  NADH2, EC 1.4.1.14
   2-Oxoglutarate + L-Glutamine + H+ + NADH → 2 L-Glutamate + NAD+  (cytosol)
   Genes: k141_10_19 or k141_20_321 or k141_20_322 or (k141_20_321 and k141_20_322)

7. Glutamate synthase (NADPH), EC 1.4.1.13
   2-Oxoglutarate + L-Glutamine + H+ + NADPH → 2 L-Glutamate + NADP+  (cytosol)
   Genes: k141_10_19 or k141_20_321 or k141_20_322 or (k141_19_30 and k141_20_321) or (k141_20_321 and k141_20_322)

Genes: k141_16_154, k141_17_182, k141_19_68, k141_19_30, k141_20_321, k141_20_250, k141_20_322, k141_20_79, k141_20_80, k141_0_101, k141_0_102, k141_10_19, k141_17_9